iJL432 (opencobra/m_model_collection): Reactions with no subsystem (part 1 of 2)
Organism: Clostridium acetobutylicum ATCC 824
486 reactions and 412 genes.

- LARAB Ext ⇌ LARAB in the cell. ARABt, no gene assigned. Closed in the default model.
- LARAB ⇌ LRBL in the cell. PI3, encoded by CA_C1342 or CA_C1346.
- ATP + LRBL ⇌ ADP + LRU5P in the cell. PI4, encoded by CA_C2612.
- LRU5P ⇌ DXU5P in the cell. PI5, encoded by CA_C1341.
- GA3P + F6P ⇌ E4P + DXU5P in the cell. PPP1, encoded by CA_C0944 or CA_C1348.
- DXU5P ⇌ DRU5P in the cell. PPP2, encoded by CA_C1730.
- R5P ⇌ DRU5P in the cell. PPP3, encoded by CA_C0726 or CA_C1431 or CA_C2880.
- DRU5P → FORM + DB4P in the cell. RIBFLA1, encoded by CA_C0592.
- DB4P + 4R5AU → Pi + DMLZ in the cell. RIBFLA2, encoded by CA_C0593.
- 2 DMLZ → RIBFLA + 4R5AU in the cell. RIBFLA8, encoded by CA_C0591.
- RIBFLA + ATP → FMN + ADP in the cell. RIBFLA9, encoded by CA_C1806.
- FMN + ATP → FAD + PPi in the cell. RIBFLA10, encoded by CA_C1806.
- 0.215 NAD + 0.321 THF + 0.192 NADP + 0.313 FMN + 0.182 FAD + 0.199 COA → TRACE in the cell. rTRACE, no gene assigned.
- 0.076 PLIPID + 0.0655 RNA + 0.5284 PROTEIN + 40 ATP + 0.0494 TRACE + 0.026 DNA + 0.0432 CARBO + 0.08 TEICH + 0.1009 PEPTIDO → BIOMASS + 40 ADP + 40 Pi in the cell. rBIOMASS, no gene assigned.
- RIBFLA → DMBZID in the cell. RIBFLA11, no gene assigned.
- DMBZID + NAMN → 5PRDMBZ + NA_Cell in the cell. RIBFLA12, encoded by CA_C1372.
- NA_Cell + PRPP → PPi + NAMN in the cell. NAD5, encoded by CA_C1002 or CA_C1780.
- NAMN + ATP → PPi + DNAD in the cell. NAD3, encoded by CA_C1262.
- ATP + LGLN + DNAD → AMP + NAD + LGLU + PPi in the cell. GLU3, encoded by CA_C1050 or CA_C1782.
- LGLU Ext ⇌ LGLU in the cell. LGLUt, no gene assigned. Closed in the default model.
- ATP + LGLU + NH3 → ADP + LGLN + Pi in the cell. NITROGEN3, encoded by CA_C2658.
- LGLN Ext ⇌ LGLN in the cell. LGLNt, no gene assigned. Closed in the default model.
- LGLN + F6P → LGLU + GAM6P in the cell. AMSU1, encoded by CA_C0158.
- F6P + NH3 ⇌ GAM6P in the cell. AMSU2, encoded by CA_C0187.
- AC + GAM6P ⇌ ACGAM6P in the cell. AMSU3, encoded by CA_C0188.
- GAM6P → GAM1P in the cell. AMSU4, encoded by CA_C0484.
- GAM1P + ACCOA → ACGAM1P + COA in the cell. AMSU5, encoded by CA_C3222.
- UTP + ACGAM1P ⇌ PPi + UACGAM in the cell. AMSU6, encoded by CA_C3222.
- PEP + UACGAM ⇌ Pi + UACCG in the cell. AMSU7, encoded by CA_C2862 or CA_C3539.
- UACCG + NADPH → UAMR + NADP in the cell. AMSU8, encoded by CA_C0510.
- 1.106 DALADALA + 1.106 26DAP M + 1.106 LALA + 4.425 ATP + 1.106 LGLU + 1.064 UAMR + 1.064 UACGAM → 4.425 ADP + 1.106 UDP + 4.425 Pi + 1.106 UMP + PEPTIDO + 1.106 DALA in the cell. rPEPTIDO, encoded by CA_C0329 or CA_C0501 or CA_C0686 or CA_C0963 or CA_C2127 or CA_C2128 or CA_C2129 or CA_C2231 or CA_C2819 or CA_C3092 or CA_C3194 or CA_C3225.
- LALA ⇌ DALA in the cell. ASPALA5, encoded by CA_C0492 or CA_C3331.
- 2 DALA + ATP → Pi + ADP + DALADALA in the cell. ASPALA7, encoded by CA_C2895.
- DGLU + PYR ⇌ AKG + DALA in the cell. ASPALA8, encoded by CA_C0792.
- ICIT + NAD ⇌ AKG + CO2 + NADH in the cell. TCA7, encoded by CA_C0972. Closed in the default model.
- AKG + Fd Ox + COA ⇌ SUCCOA + CO2 + Fd Red in the cell. TCA8, encoded by CA_C2458 and CA_C2459.
- NAD + Fd Red → Fd Ox + NADH in the cell. EMP18, no gene assigned.
- PYR + Fd Ox + COA → CO2 + ACCOA + Fd Red in the cell. EMP17, encoded by CA_C2229 or CA_C2499.
- ACCOA + NADH ⇌ NAD + ACAL + COA in the cell. BUTAN1, encoded by CA_P0035 or CA_P0162.
- ACAL + NADH ⇌ NAD + ETOH in the cell. BUTAN2, encoded by CA_P0035 or CA_P0162 or CA_C3375.
- LTHR ⇌ GLY + ACAL in the cell. GST6, encoded by CA_C3420.
- MLTHF + GLY ⇌ LSER + THF in the cell. GST7, encoded by CA_C2264.
- LSER Ext ⇌ LSER in the cell. LSERt, no gene assigned. Closed in the default model.
- LSER + ACCOA → COA + ACSER in the cell. SULFUR6, encoded by CA_C0687.
- S + ACSER → AC + LCYS in the cell. SULFUR7, encoded by CA_C0931 or CA_C2235.
- AC → AC Ext in the cell. ACt, no gene assigned.
- ACTP + ADP ⇌ AC + ATP in the cell. BUTAN4, encoded by CA_C1743.
- ACTACCOA + AC → ACTAC + ACCOA in the cell. BUTAN17, encoded by CA_P0163 and CA_P0164.
- Pi + ACCOA ⇌ ACTP + COA in the cell. BUTAN3, encoded by CA_C1742.
- 2 ACCOA → ACTACCOA + COA in the cell. BUTAN5, encoded by CA_C2873 or CA_P0078.
- ACTACCOA + NADH → 3HBCOA + NAD in the cell. BUTAN6, encoded by CA_C2708.
- 3HBCOA → CRTCOA in the cell. BUTAN7, encoded by CA_C2712.
- CRTCOA + Fd Ox + 2 NADH → 2 NAD + BUCOA + Fd Red in the cell. BUTAN8, encoded by CA_C2709 and CA_C2710 and CA_C2711.
- BUCOA + Pi → BUP + COA in the cell. BUTAN9, encoded by CA_C3076.
- BUP + ADP → BU + ATP in the cell. BUTAN10, encoded by CA_C3075.
- BU → BU Ext in the cell. BUt, no gene assigned.
- BU + ACTACCOA → BUCOA + ACTAC in the cell. BUTAN18, encoded by CA_P0163 and CA_P0164.
- ACTAC → ACETONE + CO2 in the cell. BUTAN13, encoded by CA_P0165.
- ACETONE → ACETONE Ext in the cell. ACETONEt, no gene assigned.
- BUCOA + NADH ⇌ BUAL + NAD + COA in the cell. BUTAN11, encoded by CA_P0035 or CA_P0162.
- BUAL + NADH ⇌ BUOH + NAD in the cell. BUTAN12, encoded by CA_P0035 or CA_P0162 or CA_C3298 or CA_C3299.
- BUOH → BUOH Ext in the cell. BUOHt, no gene assigned.
- NADP + Fd Red → NADPH + Fd Ox in the cell. EMP19, no gene assigned.
- Fd Red + FUM ⇌ SUCC + Fd Ox in the cell. TCA4, no gene assigned.
- ACTACCOA + SUCC → ACTAC + SUCCOA in the cell. TCA5, encoded by CA_P0163 and CA_P0164.
- LHMS + SUCCOA → SUCHMS + COA in the cell. SULFUR8, encoded by CA_C1825.
- LCYS + SUCHMS → SUCC + CYST in the cell. SULFUR9, encoded by CA_C0390 or CA_C0930.
- CYST → NH3 + PYR + LHCYS in the cell. NITROGEN9, encoded by CA_C0391.
- 5MTHF + LHCYS → THF + LMET in the cell. MET6, encoded by CA_C0578.
- LMET Ext ⇌ LMET in the cell. LMETt, no gene assigned. Closed in the default model.
- LMET + ATP → Pi + AMET + PPi in the cell. MET9, encoded by CA_C2856.
- AMET + LHMS → AHCYS + LMET in the cell. MET5, encoded by CA_C3348.
- AHCYS → ADE + RHCYS in the cell. MET7, encoded by CA_C2117.
- AMP + PPi ⇌ PRPP + ADE in the cell. PUR18, encoded by CA_C3203 or CA_C2275.
- ADE + 2DR1P ⇌ Pi + dADN in the cell. PUR19, encoded by CA_C2064.
- dADN → dINS + NH3 in the cell. PUR20, encoded by CA_C3005.
- dINS + Pi ⇌ 2DR1P + HXAN in the cell. PUR21, encoded by CA_C2064.
- HXAN + R1P ⇌ Pi + INS in the cell. PUR22, encoded by CA_C2064.
- HXAN + PRPP ⇌ IMP + PPi in the cell. PUR26, encoded by CA_C3203.
- FPRICA ⇌ IMP in the cell. PUR10, encoded by CA_C1395.
- GTP + LASP + IMP → GDP + Pi + DCAMP in the cell. PUR11, encoded by CA_C3593.
- DCAMP → AMP + FUM in the cell. PUR12, encoded by CA_C1821.
- MAL ⇌ FUM in the cell. TCA3, encoded by CA_C3090 and CA_C3091.
- SAICAR ⇌ AICAR + FUM in the cell. PUR8, encoded by CA_C1821.
- 10FTHF + AICAR → THF + FPRICA in the cell. PUR9, encoded by CA_C1395.
- NADP + THF ⇌ DHF + NADPH in the cell. FOLATE13, encoded by CA_C3004.
- DHF + NADP ⇌ FOL + NADPH in the cell. FOLATE12, encoded by CA_C3004.
- THF + FORM + ATP → 10FTHF + ADP + Pi in the cell. FOLATE19, encoded by CA_C3201.
- GAR + 10FTHF → THF + FGAR in the cell. PUR3, encoded by CA_C1394.
- FGAR + ATP + LGLN → ADP + LGLU + Pi + FGAM in the cell. PUR4, encoded by CA_C1655.
- FGAM + ATP → Pi + ADP + AIR in the cell. PUR5, encoded by CA_C1393.
- HCO3 + AIR ⇌ PRAIC in the cell. PUR6, encoded by CA_C1390.
- LASP + PRAIC + ATP → SAICAR + ADP + Pi in the cell. PUR7, encoded by CA_C1391.
- AKG + LASP ⇌ LGLU + OAA in the cell. GLU1, encoded by CA_C1001 or CA_C1819 or CA_C2832.
- LGLU ⇌ DGLU in the cell. GLU2, encoded by CA_C3250.
- PHPYR + DGLU ⇌ AKG + DPHE in the cell. PTT17, no gene assigned.
- LGLN + AKG + NADPH → NADP + 2 LGLU in the cell. NITROGEN4, encoded by CA_C0764 and CA_C1673 and CA_C1674.
- 4ABUT + AKG ⇌ SUCCSA + LGLU in the cell. GLU4, encoded by CA_C0368 or CA_C1427.
- LGLU + PYR ⇌ AKG + LALA in the cell. ASPALA4, no gene assigned.
- AKG + NH3 + NADPH → NADP + LGLU in the cell. NITROGEN6, encoded by CA_C0737.
- 3PHP + LGLU → AKG + LPSER in the cell. GST10, encoded by CA_C2945.
- 3MOP + LGLU ⇌ LILE + AKG in the cell. VLI5, encoded by CA_C1479.
- LGLU + 3MOB ⇌ AKG + LVAL in the cell. VLI9, encoded by CA_C1479.
- 4MOP + LGLU ⇌ LLEU + AKG in the cell. VLI14, encoded by CA_C1479.
- SL2A6O + LGLU ⇌ SL26DA + AKG in the cell. LYS4, encoded by CA_C2380.
- LORN + AKG ⇌ GLU5SA + LGLU in the cell. PRO5, no gene assigned.
- GLU5P + NADPH ⇌ NADP + GLU5SA + Pi in the cell. PRO2, encoded by CA_C3254.
- GLU5SA ⇌ 1PYR5C in the cell. PRO3, no gene assigned.
- NADPH + 1PYR5C ⇌ NADP + LPRO in the cell. PRO4, encoded by CA_C3252.
- LPRO Ext ⇌ LPRO in the cell. LPROt, no gene assigned. Closed in the default model.
- 0.185 LPHE + 0.133 LARG + 0.457 LPRO + 0.783 LMET + 0.427 LSER + 0.41 LTHR + 0.801 LTYR + 0.156 LASN + 0.146 LHIS + 0.156 LASP + 1.172 LVAL + 37.195 ATP + 1.216 LCYS + 0.336 LLYS + 0.127 LGLN + 0.043 LTRP + 1.078 GLY + 0.429 LLEU + 0.775 LALA + 0.127 LGLU + 0.436 LILE → 37.195 ADP + PROTEIN + 37.195 Pi in the cell. rPROTEIN, no gene assigned.
- LGLU + ATP → GLU5P + ADP in the cell. PRO1, encoded by CA_C3253.
- IMACP + LGLU ⇌ AKG + HISP in the cell. HIS7, encoded by CA_C1369 or CA_C3031.
- PHPYR + LGLU ⇌ AKG + LPHE in the cell. PTT16, encoded by CA_C1001 or CA_C1819 or CA_C2832 or CA_C1369 or CA_C3031.
- 34HPP + LGLU ⇌ AKG + LTYR in the cell. PTT19, encoded by CA_C1001 or CA_C1819 or CA_C2832 or CA_C1369 or CA_C3031.
- LTYR + AKG ⇌ 34HPP + LGLU in the cell. TYR2, no gene assigned.
- ACCOA + LGLU → ACGLU + COA in the cell. UREA1, encoded by CA_C2391 or CA_C3020.
- ACGLU + ATP ⇌ ACGLU5P + ADP in the cell. UREA2, encoded by CA_C2389.
- NADPH + ACGLU5P → ACGLU5SA + NADP + Pi in the cell. UREA3, encoded by CA_C2390.
- ACGLU5SA + LGLU ⇌ AKG + ACORN in the cell. UREA4, encoded by CA_C2388.
- ACORN + LGLU ⇌ LORN + ACGLU in the cell. UREA5, encoded by CA_C2391.
- LORN + CBP ⇌ LCITR + Pi in the cell. ARG2, encoded by CA_C0316.
- LASP + ATP + LCITR → AMP + PPi + ARGSUC in the cell. ASPALA1, encoded by CA_C0973.
- ARGSUC → LARG + FUM in the cell. ASPALA2, encoded by CA_C0974.
- LARG Ext ⇌ LARG in the cell. LARGt, no gene assigned. Closed in the default model.
- LARG → LORN + UREA in the cell. ARG1, encoded by CA_C1054.
- DHPT + ATP + LGLU → ADP + DHF + Pi in the cell. FOLATE11, encoded by CA_C2398.
- NADPH + ATP + LGLU → AMP + GLU1SA + NADP + PPi in the cell. PORCHL1, encoded by CA_C0095 or CA_C0990.
- GLU1SA → 5AOP in the cell. PORCHL2, encoded by CA_C0099.
- 2 5AOP → PPBNG in the cell. PORCHL3, encoded by CA_C0100.
- 4 PPBNG → 4 NH3 + HMBIL in the cell. PORCHL4, encoded by CA_C0097.
- HMBIL → UPPG3 in the cell. PORCHL5, encoded by CA_C0098.
- UPPG3 + 2 AMET → PRCR2 + 2 AHCYS in the cell. PORCHL7, encoded by CA_C0098.
- PRCR2 + NAD → SHCL + NADH in the cell. PORCHL8, encoded by CA_C0096.
- Fe2 + SHCL → SHEME in the cell. PORCHL9, encoded by CA_C0096.
- COBALT + SHCL → CPRCR2 in the cell. PORCHL10, encoded by CA_C1373.
- CPRCR2 + AMET → CPRCR3 + AHCYS in the cell. PORCHL11, encoded by CA_C1379.
- AMET + CPRCR3 → CPRCR4 + AHCYS in the cell. PORCHL12, encoded by CA_C1382.
- AMET + CPRCR4 → CPRCR5A + AHCYS in the cell. PORCHL13, encoded by CA_C1380.
- CPRCR5A → ACAL + CPRCR5B in the cell. PORCHL14, encoded by CA_C1370.
- CPRCR5B + AMET → CPRCR6 + AHCYS in the cell. PORCHL15, encoded by CA_C1377.
- NADPH + CPRCR6 → CDHPRCR6 + NADP in the cell. PORCHL16, encoded by CA_C1381.
- CDHPRCR6 + AMET → AHCYS + CPRCR7 in the cell. PORCHL17, encoded by CA_C0584.
- AMET + CPRCR7 → CPRCR8 + AHCYS + CO2 in the cell. PORCHL18, encoded by CA_C1378.
- CPRCR8 → CBRN in the cell. PORCHL19, encoded by CA_C1376.
- 2 LGLN + 2 ATP + CBRN → 2 LGLU + 2 ADP + CBRNDA + 2 Pi in the cell. PORCHL20, encoded by CA_C1375.
- LTYR Ext ⇌ LTYR in the cell. LTYRt, no gene assigned. Closed in the default model.
- LPHE Ext ⇌ LPHE in the cell. LPHEt, no gene assigned. Closed in the default model.
- HISP → Pi + HISTD in the cell. HIS8, encoded by CA_C0938 or CA_C2727.
- HISTD + NAD → HISTDAL + NADH in the cell. HIS9, encoded by CA_C0937.
- HISTDAL + NAD → LHIS + NADH in the cell. HIS10, encoded by CA_C0937.
- LHIS Ext ⇌ LHIS in the cell. LHISt, no gene assigned. Closed in the default model.
- LHIS + AMET → MLHIS + AHCYS in the cell. HIS11, encoded by CA_C0523 or CA_C1435.
- SL26DA → 26DAP LL + SUCC in the cell. LYS5, encoded by CA_C2723.
- SUCHMS ⇌ NH3 + SUCC + 2OBUT in the cell. MET1, encoded by CA_C0390 or CA_C0930.
- 2HBUT + NAD ⇌ NADH + 2OBUT in the cell. PROPAN1, encoded by CA_C0267.
- COA + 2OBUT → FORM + PROCOA in the cell. PROPAN2, encoded by CA_C0980.
- FORM ⇌ FORM Ext in the cell. FORMt, no gene assigned. Closed in the default model.
- ACCOA + FORM + LASP → QULN in the cell. NAD1, encoded by CA_C1025.
- PRPP + QULN → NAMN + PPi + CO2 in the cell. NAD2, encoded by CA_C1023.
- Pi + PROCOA → COA + PROPP in the cell. PROPAN3, encoded by CA_C1742.
- ADP + PROPP → PROP + ATP in the cell. PROPAN4, encoded by CA_C1743.
- PROP ⇌ PROP Ext in the cell. PROPt, no gene assigned. Closed in the default model.
- HETHMPP + 2OBUT → THMPP + 2AHBUT in the cell. VLI1, encoded by CA_C3169 and CA_C3176 and CA_C3652.
- PYR + THMPP → HETHMPP + CO2 in the cell. BUTAN14, encoded by (CA_C3169 and CA_C3176 and CA_C3652) or CA_P0025.
- HETHMPP + PYR → ACLAC + THMPP in the cell. BUTAN15, encoded by CA_C3169 and CA_C3176 and CA_C3652.
- ACLAC → ACETOIN + CO2 in the cell. BUTAN16, encoded by CA_C2967.
- ACETOIN → ACETOIN Ext in the cell. ACETOINt, no gene assigned.
- ACLAC ⇌ 3H3MOB in the cell. VLI6, encoded by CA_C0091.
- 3H3MOB + NADPH ⇌ NADP + 23DHMB in the cell. VLI7, encoded by CA_C0091.
- 23DHMB → 3MOB in the cell. VLI8, encoded by CA_C3170 or CA_C3604.
- ACCOA + 3MOB → COA + 2IPPMAL in the cell. PYR5, encoded by CA_C0273 or CA_C3174.
- 2IPPMAL ⇌ 2IPPM in the cell. VLI10, encoded by CA_C3172 and CA_C3173.
- 2IPPM ⇌ 3IPPMAL in the cell. VLI11, encoded by CA_C3172 and CA_C3173.
- 3IPPMAL + NAD ⇌ NADH + 2IPSUCC in the cell. VLI12, encoded by CA_C3171.
- 2IPSUCC → CO2 + 4MOP in the cell. VLI13, no gene assigned.
- MLTHF + 3MOB → THF + 2DHP in the cell. PANCOA1, encoded by CA_C2914.
- NADPH + 2DHP → NADP + PANT in the cell. PANCOA2, encoded by CA_C2937.
- PANT + ATP + bALA → AMP + PPi + PNTO in the cell. PANCOA3, encoded by CA_C2915.
- PNTO + ATP → ADP + 4PPAN in the cell. PANCOA4, encoded by CA_C3200.
- ATP + LCYS + 4PPAN → ADP + Pi + 4PPCYS in the cell. PANCOA5, encoded by CA_C1720.
- 4PPCYS → PAN4P + CO2 in the cell. PANCOA7, encoded by CA_C1720.
- PAN4P + ATP → DPCOA + PPi in the cell. PANCOA8, encoded by CA_C1738.
- DPCOA + ATP → ADP + COA in the cell. PANCOA9, encoded by CA_C1009.
- CTP + LCYS + 4PPAN → CDP + Pi + 4PPCYS in the cell. PANCOA6, encoded by CA_C1720.
- CTP + ADP ⇌ CDP + ATP in the cell. PYRM12, no gene assigned.
- ADP + CDP ⇌ CMP + ATP in the cell. PYRM13, encoded by CA_C1848.
- CDP + TRD Red → dCDP + TRD Ox in the cell. PYRM15, encoded by CA_C1047 or (CA_C3276 and CA_C3277).
- NADPH + TRD Ox → NADP + TRD Red in the cell. PYRM16, encoded by CA_C0869.
- PAPS + TRD Red → PAP + TRD Ox + SO3 in the cell. SULFUR3, no gene assigned.
- PAP → AMP + Pi in the cell. SULFUR4, no gene assigned.
- 3 NADPH + SO3 → S + 3 NADP in the cell. SULFUR5, encoded by CA_C0104 and CA_C1513 and CA_C1514 and CA_C1515.
- S + ACHMS → AC + LHCYS in the cell. MET3, encoded by CA_C0390 or CA_C0930 or CA_C0102 or CA_C2783.
- CYST + AC ⇌ ACHMS + LCYS in the cell. MET2, encoded by CA_C0390 or CA_C0930.
- LCYS Ext ⇌ LCYS in the cell. LCYSt, no gene assigned. Closed in the default model.
- S + SUCHMS → LHCYS + SUCC in the cell. MET4, encoded by CA_C0390 or CA_C0930.
- S + NH3 + PYR → LCYS in the cell. CYS1, encoded by CA_C0391.
- TRD Red + ATP → TRD Ox + dATP in the cell. PUR14, encoded by CA_C0480 or CA_C1209.
- PYR + dATP → PEP + dADP in the cell. PUR15, encoded by CA_C0518 or CA_C1036.
- LCTS Ext + PEP → PYR + LCTS6P in the cell. LACTpts, encoded by CA_C2964 and CA_C2965 and CA_C1820 and CA_C3087. Closed in the default model.
- LCTS6P ⇌ GLC + GAL6P in the cell. GAL1, encoded by CA_C2963.
- GAL6P ⇌ TAG6P in the cell. GAL2, encoded by CA_C2953 or CA_C2954.
- TAG6P + ATP ⇌ ADP + TAGDP in the cell. GAL3, encoded by CA_C0517 or CA_C2951.
- TAGDP ⇌ DHAP + GA3P in the cell. GAL4, no gene assigned.
- DHAP ⇌ GA3P in the cell. EMP9, encoded by CA_C0711.
- GA3P + Pi + NAD ⇌ 13DPG + NADH in the cell. EMP10, encoded by CA_C0709.
- ADP + 13DPG ⇌ 3PG + ATP in the cell. EMP11, encoded by CA_C0710.
- 3PG ⇌ 2PG in the cell. EMP13, encoded by CA_C0712.
- 2PG ⇌ PEP in the cell. EMP14, encoded by CA_C0713.
- SUCR Ext + PEP → SUC6P + PYR in the cell. SUCRpts, encoded by CA_C0423 or CA_C1820 or CA_C3087. Closed in the default model.
- PYR + NADH ⇌ LAC + NAD in the cell. EMP16, encoded by CA_C0267.
- LAC ⇌ LAC Ext in the cell. LACt, no gene assigned. Closed in the default model.
- PYR + HCO3 + ATP → OAA + ADP + Pi in the cell. TCA1, encoded by CA_C2660.
- OAA + NADH ⇌ NAD + MAL in the cell. TCA2, encoded by CA_C0566.
- MAL + NAD → PYR + CO2 + NADH in the cell. PYR2, encoded by CA_C1589 or CA_C1596.
- 2DDG6P ⇌ GA3P + PYR in the cell. PPP8, encoded by CA_C0394 or CA_C2973.
- DXU5P + R5P ⇌ GA3P + S7P in the cell. PPP4, encoded by CA_C0944 or CA_C1348.
- GA3P + S7P ⇌ F6P + E4P in the cell. PPP5, encoded by CA_C1347.
- PEP + E4P → Pi + 2DDA7P in the cell. PTT1, encoded by CA_C0892.
- 2DDA7P → Pi + 3DHQ in the cell. PTT2, encoded by CA_C0894.
- 3DHQ ⇌ 3DHSK in the cell. PTT3, encoded by CA_C0899.
- NADPH + 3DHSK ⇌ NADP + SKM in the cell. PTT4, encoded by CA_C0897.
- SKM + ATP → ADP + SKM3P in the cell. PTT5, encoded by CA_C0898.
- PEP + SKM3P ⇌ Pi + 3PSME in the cell. PTT6, encoded by CA_C0895.
- 3PSME → CHOR + Pi in the cell. PTT7, encoded by CA_C0896.
- LGLN + CHOR → ANTH + LGLU + PYR in the cell. PTT8, encoded by CA_C3162 and CA_C3163.
- ANTH + PRPP → PRAN + PPi in the cell. PTT9, encoded by CA_C3161.
- PRAN ⇌ 2CPR5P in the cell. PTT10, encoded by CA_C3159.
- 2CPR5P → CO2 + 3IG3P in the cell. PTT11, encoded by CA_C3160.
- 3IG3P → INDOLE + GA3P in the cell. PTT12, encoded by CA_C3157 and CA_C3158.
- GA3P + PYR → CO2 + dXYLU5P in the cell. STERO5, encoded by CA_C2077 or CA_P0106.
- NADPH + dXYLU5P → NADP + MERYTH4P in the cell. STERO6, encoded by CA_C1795.
- CTP + MERYTH4P → CDPMERYTH + PPi in the cell. STERO7, encoded by CA_C3184.
- CDPMERYTH + ATP → ADP + CDPMERY2P in the cell. STERO8, encoded by CA_C2902.
- CDPMERY2P → MERYcDP + CMP in the cell. STERO9, encoded by CA_C0434.
- ProDTH + MERYcDP → ProDS + HMB4DP in the cell. STERO10, encoded by CA_C1797.
- INDOLE + LSER → LTRP in the cell. PTT13, encoded by CA_C3157 and CA_C3158.
- LTRP Ext ⇌ LTRP in the cell. LTRPt, no gene assigned. Closed in the default model.
- PYR + ATP → AMP + Pi + PEP in the cell. PYR1, encoded by CA_C0534.
- PEP + ACGAM Ext → PYR + ACGAM6P in the cell. ACGAMpts, encoded by CA_C1353 and CA_C1354 and CA_C1820 and CA_C3087. Closed in the default model.
- COA + PYR → ACCOA + FORM in the cell. PYR6, encoded by CA_C0980.
- HCO3 + ATP + ACCOA ⇌ ADP + Pi + MALCOA in the cell. PYR4, encoded by CA_C3568 and CA_C3569 and CA_C3570 and CA_C3572.
- MALCOA + ACP ⇌ MALACP + COA in the cell. FAS2, encoded by CA_C3575.
- 6 MALACP + 12 NADPH + ACACP → C140_ACP + 6 CO2 + 12 NADP + 6 ACP in the cell. FAS3, encoded by CA_C0814 or CA_C2008 or CA_C3573 or CA_C3578 or CA_C2626 or CA_C3462 or CA_C3571 or CA_C3576 or CA_C3574.